One subsystem of AGORA2 Staphylococcus aureus M1277, a genome-scale metabolic model of Staphylococcus aureus M1277, version 2.01: 7 reactions and 5 genes.

1. 5-aminosalicylic acid acetylation
   5-Aminosalicylic Acid (Mesalamine) [extracellular space] + Acetyl-CoA [cytosol] -> N-Acetyl-5-Aminosalicylic Acid [extracellular space] + CoA [cytosol]
   Genes: 1158483.3.2160_49.peg

2. Glycerone Phosphate Phosphohydrolase (Fostamatinib)
   O2 [extracellular space] + R788 (Fostamatinib) [extracellular space] -> CO2 [extracellular space] + H+ [cytosol] + phosphate [cytosol] + R406 [extracellular space]
   Genes: 1158483.3.2090.peg

3. Chloramphenicol Microbiota nitroreduction
   Chloramphenicol + H+ + NADPH <-> H2O + NADP+ + Nitrosochloramphenicol  (cytosol)
   Genes: 1158483.3.1982.peg or 1158483.3.1983.peg

4. Clonazepam Microbiota nitroreduction
   Clonazepam + 3 H+ + 3 NADPH <-> 7-Aminoclonazepam + 2 H2O + 3 NADP+  (cytosol)
   Genes: 1158483.3.1982.peg or 1158483.3.1983.peg

5. Cytidine Deaminase (Gemcitabine)
   Gemcitabine + H2O + H+ -> 2,2-Difluorodeoxyuridine + Ammonium  (cytosol)
   Genes: 1158483.3.1024.peg

6. 5-aminosalicylic acid acetylation
   Acetyl-CoA [cytosol] + Isoniazid [extracellular space] <-> N-Acetylisoniazid [extracellular space] + CoA [cytosol]
   Genes: 1158483.3.2160_49.peg

7. Nitrazepam Microbiota nitroreduction
   3 H+ + 3 NADPH + Nitrazepam, Benzalin, Neozepam <-> 7-Amino Nitrozepam + 2 H2O + 3 NADP+  (cytosol)
   Genes: 1158483.3.1982.peg or 1158483.3.1983.peg

Subsystem: Drug metabolism